Methionine and cysteine metabolism in Enterococcus faecalis UAA769
Subsystem of AGORA2 Enterococcus faecalis UAA769, a genome-scale metabolic model of Enterococcus faecalis UAA769, version 2.01. It holds 12 reactions and 17 genes.

1. S-adenosylhomocysteine nucleosidase reversible (AHCYSNS_r), EC 3.2.2.9
   S-Adenosyl-L-homocysteine + H2O ⇌ Adenine + S-Ribosyl-L-homocysteine  (cytosol)
   Genes: SC7_RS15375 and SC7_RS15375
   MetaNetX MNXR579

2. S-ribosylhomocysteine cleavage enzyme (RHCCE), EC 4.4.1.21
   S-Ribosyl-L-homocysteine → 4,5-dihydroxy-2,3-pentanedione + L-homocysteine  (cytosol)
   Genes: SC7_RS09010
   MetaNetX MNXR4623

3. Cystathionine Beta-Synthase (CYSTS), EC 4.2.1.22
   L-homocysteine + L-serine → L-cystathionine + H2O  (cytosol)
   Genes: 1157369.3.1717_5.peg or 1157369.3.309_8.peg
   Rhea 10115; KEGG R01290; MetaNetX MNXR97019

4. Cystathionine G-Lyase (CYSTGL), EC 4.4.1.1
   L-cystathionine + H2O → 2-Oxobutanoate + L-cysteine + Ammonium  (cytosol)
   Genes: SC7_RS03830
   Rhea 14008; KEGG R01001; MetaNetX MNXR97012

5. Cysteine Desulfhydrase (CYSDS), EC 4.4.1.1
   L-cysteine + H2O → Hydrogen sulfide + Ammonium + Pyruvate  (cytosol)
   Genes: SC7_RS03830 or (SC7_RS15910 or SC7_RS04595)
   MetaNetX MNXR82085

6. cysteine synthase (CYSS), EC 2.5.1.47
   O-Acetyl-L-serine + Hydrogen sulfide → Acetate + L-cysteine + H+  (cytosol)
   Genes: 1157369.3.1717_5.peg or 1157369.3.309_8.peg
   MetaNetX MNXR30965

7. cysteine synthase (Thiosulfate) (CYSS3r), EC 2.5.1.47
   O-Acetyl-L-serine + Reduced thioredoxin + thiosulfate(2-) ⇌ Acetate + L-cysteine + H+ + Sulfite + Oxidized thioredoxin  (cytosol)
   Genes: SC7_RS10720
   MetaNetX MNXR82091

8. L-methionine-S-oxide reductase, reversible (METSOXR1r), EC 1.8.4.13, 1.8.4.14
   L-Methionine Sulfoxide + Reduced thioredoxin ⇌ H2O + L-methionine + Oxidized thioredoxin  (cytosol)
   Genes: SC7_RS11170
   MetaNetX MNXR83306

9. Methionine Adenosyltransferase (METAT), EC 2.5.1.6
   ATP + H2O + L-methionine → S-Adenosyl-L-methionine + phosphate + Diphosphate  (cytosol)
   Genes: SC7_RS06625
   Rhea 21083; KEGG R00177; MetaNetX MNXR101407

10. cystathionine b-lyase (CYSTL), EC 4.4.1.8
   L-cystathionine + H2O → L-homocysteine + Ammonium + Pyruvate  (cytosol)
   Genes: 1157369.3.450_18.peg
   MetaNetX MNXR93712

11. Serine acetyltransferase (EC 2.3.1.30) (SERATi)
   Acetyl-CoA + L-serine → O-Acetyl-L-serine + CoA  (cytosol)
   Genes: 1157369.3.104_1.peg or 1157369.3.1336_3.peg
   MetaNetX MNXR4808

12. L-Serine Ammonia-Lyase Ec:4.3.1.17 (r0060)
   L-serine → Ammonium + Pyruvate  (cytosol)
   Genes: (SC7_RS15495 or SC7_RS17600) and (SC7_RS15490 or SC7_RS17595)
   MetaNetX MNXR84190

Genes: SC7_RS15375, SC7_RS03830, SC7_RS15910, SC7_RS04595, 1157369.3.1717_5.peg, 1157369.3.309_8.peg, SC7_RS10720, 1157369.3.450_18.peg, SC7_RS06625, SC7_RS11170, SC7_RS09010, 1157369.3.104_1.peg, 1157369.3.1336_3.peg, SC7_RS15495, SC7_RS17600, SC7_RS15490, SC7_RS17595